One subsystem of AGORA2 Staphylococcus epidermidis VCU045, a genome-scale metabolic model of Staphylococcus epidermidis VCU045, version 2.01: 14 reactions and 21 genes.

1. Acetyl Coenzyme A C-Acetyltransferase, EC 2.3.1.9
   2 Acetyl-CoA ⇌ Acetoacetyl-CoA + CoA  (cytosol)
   Genes: (SEVCU045_RS07985 or SEVCU045_RS06395) or (SEVCU045_RS07985 or SEVCU045_RS06395 or EQW00_RS10910)

2. 2-Aminomuconate Reductase, EC 1.5.1.-
   2-aminomuconate(2-) + H2O + H+ + NADPH → 2-oxoadipate(2-) + NADP+ + Ammonium  (cytosol)
   Genes: WP_002438089.1

3. anthranilate synthase, EC 4.1.3.27
   chorismate + L-glutamine → anthranilate + L-glutamate + H+ + Pyruvate  (cytosol)
   Genes: 904321.3.1272_1.peg or 904321.3.1273_2.peg

4. anthranilate phosphoribosyltransferase, EC 2.4.2.18
   anthranilate + 5-Phospho-alpha-D-ribose 1-diphosphate → Diphosphate + N-(5-Phospho-D-ribosyl)anthranilate  (cytosol)
   Genes: 904321.3.1274_5.peg

5. phosphoribosylanthranilate isomerase, EC 5.3.1.24
   N-(5-Phospho-D-ribosyl)anthranilate ⇌ 1-(2-Carboxyphenylamino)-1-deoxy-D-ribulose 5-phosphate  (cytosol)
   Genes: 904321.3.1276_6.peg

6. indole-3-glycerol-phosphate synthase, EC 4.1.1.48
   1-(2-Carboxyphenylamino)-1-deoxy-D-ribulose 5-phosphate + H+ → C-(3-Indolyl)-glycerol 3-phosphate + CO2 + H2O  (cytosol)
   Genes: 904321.3.1275_9.peg

7. tryptophan synthase (indoleglycerol phosphate), EC 4.2.1.20
   C-(3-Indolyl)-glycerol 3-phosphate + L-serine → Glyceraldehyde 3-phosphate + H2O + L-tryptophan  (cytosol)
   Genes: 904321.3.1277_11.peg or 904321.3.1278_10.peg

8. (1S,2R)-1-C-(indol-3-yl)glycerol 3-phosphate, EC 4.2.1.20
   C-(3-Indolyl)-glycerol 3-phosphate ⇌ Glyceraldehyde 3-phosphate + Indole  (cytosol)
   Genes: (SEVCU045_RS05325 and SEVCU045_RS05330) or SEVCU045_RS00895

9. tryptophan synthase (indole), EC 4.2.1.122, 4.2.1.20
   Indole + L-serine → H2O + L-tryptophan  (cytosol)
   Genes: (SEVCU045_RS05330 and SEVCU045_RS05325) or SEVCU045_RS00895

10. anthranilate synthase 2, EC 4.1.3.27
   chorismate + Ammonium → anthranilate + H2O + H+ + Pyruvate  (cytosol)
   Genes: SEVCU045_RS05350 and SEVCU045_RS05355

11. 5-(2-Formylethyl)-4,6-dihydroxypicolinate: NADP+ Oxidoreductase
   5-(beta-Formylethyl)-4,6-dihydroxypicolinate + H2O + NADP+ ⇌ 5-(beta-Carboxyethyl)-4,6-dihydroxypicolinate + 2 H+ + NADPH  (cytosol)
   Genes: EQW00_RS07295 or SEVCU045_RS08155

12. 5-(2-Formylethyl)-4,6-dihydroxypicolinate: NAD+ Oxidoreductase
   5-(beta-Formylethyl)-4,6-dihydroxypicolinate + H2O + NAD+ ⇌ 5-(beta-Carboxyethyl)-4,6-dihydroxypicolinate + 2 H+ + NADH  (cytosol)
   Genes: EQW00_RS07295 or SEVCU045_RS08155

13. Catalase, EC 1.11.1.6
   2 3-hydroxyanthranilate + 4 O2 → Cinnavalininate + 2 Hydrogen peroxide + 4 H+ + 2 superoxide  (cytosol)
   Genes: SEVCU045_RS07695 or EQW00_RS07585

14. Picolinic Acid Decarboxylase, EC 4.1.1.45
   cis,cis-2-amino-3-(3-oxoprop-1-enyl)but-2-enedioate + H+ → 2-aminomuconate 6-semialdehyde(1-) + CO2  (cytosol)
   Genes: WP_002469572.1

Subsystem: Tryptophan metabolism